Phenazine biosynthesis in Pseudomonas aeruginosa PAO1
Subsystem of modelPOA_new (euba/BacArena), a genome-scale metabolic model of Pseudomonas aeruginosa PAO1. It holds 6 reactions and 8 genes.

- Hexanoyl-CoA + FAD <=> trans-Hex-2-enoyl-CoA + FADH2. Hexanoyl-CoA:(acceptor) 2,3-oxidoreductase, encoded by PA5020 or PA2815 or PA2550.
- NAD+ + L-Isoleucine + H2O <=> H+ + NADH + NH4+ + (S)-3-Methyl-2-oxopentanoate. L-Isoleucine:NAD+ oxidoreductase(deaminating), encoded by ldh.
- ATP + tRNA (Gln) + L-Glutamine => AMP + L-Glutaminyl-tRNA(Gln) + Pyrophosphate. Glutaminyl-tRNA synthetase (GlntRNA), encoded by glnS.
- trans-Dec-2-enoyl-[acyl-carrier protein] => cis-3-Decenoyl-[acyl-carrier protein]. trans-Dec-2-enoyl-[acyl-carrier protein] - trans-Dec-2-enoyl-[acyl-carrier protein] isomerase, encoded by fabA.
- UDPglucose + Pseudomonas LPS core precursor 5 + KDO2-lipidA => UDP + H+ + Pseudomonas LPS core precursor 6 + KDO2-lipidA. Pseudomonas LPS glucose 1,4-transferase, encoded by PA5004.
- L-Methionine + ATP + tRNA (fMet) => L-Methionyl-tRNA (fMet) + AMP + Pyrophosphate. Methionyl-tRNA synthetase (fMet), encoded by metG.

Genes: PA5020, PA2815, PA2550, ldh, glnS, fabA, PA5004, metG